100_or_mb1_mdr_rdr_dp_mb2_lib_bz_fix (JorgeAEP/JorgeEspejel_MasterThesis): Starch and sucrose metabolism
Organism: an organism or community that the file does not name
6 reactions and 7 genes.
The model file names no subsystems; reactions are grouped by the subsystem or pathway that their identifiers have in BiGG, VMH, KEGG or MetaCyc, so a group may be only a fragment of its pathway.

1. Beta-glucosidase (BGLA), EC 3.2.1.21, 3.2.1.74
   Cellobiose + H2O <=> 2 D-Glucose  (cytosol)
   Genes: DNMBOK_00286 or DNMBOK_01669

2. Maltose 6  phosphate glucosidase (MAL6PG), EC 3.2.1.122
   H2O + Maltose 6'-phosphate <=> D-Glucose 6-phosphate + D-Glucose  (cytosol)

3. Alpha glucosidase (MALT), EC 3.2.1.20
   H2O + Maltose => 2 D-Glucose  (cytosol)
   Genes: DNMBOK_02267 or DNMBOK_03222

4. Maltose phosphorylase (MPL), EC 2.4.1.8
   Maltose + Phosphate => Beta D Glucose 1 phosphate + D-Glucose  (cytosol)
   Genes: DNMBOK_00913

5. PGMT_2
   Beta D Glucose 1 phosphate => D-Glucose 6-phosphate  (cytosol)
   Genes: DNMBOK_00914

6. MNXR86162 (PEPA)
   Maltose + Phosphate => H2O + Maltose 6'-phosphate  (cytosol)
   Genes: DNMBOK_04584

Genes: DNMBOK_00286, DNMBOK_01669, DNMBOK_02267, DNMBOK_03222, DNMBOK_00913, DNMBOK_04584, DNMBOK_00914